One subsystem of 2702.185 (emmamglass/bacterialvaginosis_interactions), a genome-scale metabolic model of Gardnerella vaginalis: 3 reactions and 4 genes.
The model file names no subsystems; reactions are grouped by the subsystem or pathway that their identifiers have in BiGG, VMH, KEGG or MetaCyc, so a group may be only a fragment of its pathway.
The model names genes by KEGG entries, such as gva:HMPREF0424_0902. These are probably homologs, not this organism's own genes.

- D-fructose-6-phosphate + Glyceraldehyde3-phosphate <-> D-Erythrose4-phosphate + D-Xylulose5-phosphate in the cytosol. Transketolase, Putative (EC 2.2.1.1), encoded by gva:HMPREF0424_0902 or apv:Apar_0129.
- Glycerone-phosphate + D-Erythrose4-phosphate <-> Sedoheptulose 1,7-bisphosphate in the cytosol. Sedoheptulose 1,7-Bisphosphate D-Glyceraldehyde-3-Phosphate-Lyase (EC 4.1.2.-, 4.1.2.13), encoded by gvg:HMPREF0421_20056.
- 6-O-phosphonato-beta-D-fructofuranose + Phosphate -> Acetylphosphate + H2O + D-Erythrose4-phosphate in the cytosol. D-fructose-6-phosphate D-erythrose-4-phosphate-lyase (adding phosphate, acetyl-phosphate-forming) (EC 4.1.2.22), encoded by gvg:HMPREF0421_20576.

Genes: gva:HMPREF0424_0902, apv:Apar_0129, gvg:HMPREF0421_20576, gvg:HMPREF0421_20056

Subsystem: Carbon fixation in photosynthetic organisms